One subsystem of AGORA2 Streptococcus oralis SK255, a genome-scale metabolic model of Streptococcus oralis SK255, version 2.01: 6 reactions.

1. Cobinamide adenyltransferase, EC 2.5.1.17
   ATP + Cobinamide + proton <-> Adenosyl cobinamide + triphosphate(5-)  (cytosol)
   MetaNetX MNXR81868

2. Adenosyl cobinamide kinase, EC 2.7.1.156
   Adenosyl cobinamide + ATP -> Adenosyl cobinamide phosphate + ADP + proton  (cytosol)
   MetaNetX MNXR81559

3. Adenosyl cobinamide phosphate guanyltransferase, EC 2.7.1.156
   Adenosyl cobinamide phosphate + GTP + proton -> Adenosine-GDP-cobinamide + Diphosphate  (cytosol)
   MetaNetX MNXR356

4. Adenosylcobalamin 5-phosphate synthase, EC 3.1.3.73
   Adenosine-GDP-cobinamide + N1-(alpha-D-ribosyl)-5,6-dimethylbenzimidazole -> Adenosylcobalamin + GMP + proton  (cytosol)
   MetaNetX MNXR81563

5. Oxygen Independent coproporphyrinogen-III oxidase, EC 1.3.99.22
   2 S-Adenosyl-L-methionine + Coproporphyrinogen III -> 2 Carbon dioxide + 2 5-Deoxyadenosine + 2 L-methionine + Protoporphyrinogen IX  (cytosol)
   MetaNetX MNXR1273

6. alpha-ribazole 5-phosphate phosphatase, EC 3.1.3.-
   N1-(5-Phospho-alpha-D-ribosyl)-5,6-dimethylbenzimidazole + Water -> hydrogenphosphate + N1-(alpha-D-ribosyl)-5,6-dimethylbenzimidazole  (cytosol)
   MetaNetX MNXR4671

Subsystem: Vitamin B12 metabolism